One subsystem of ModelinRefCondition_pgp181_c (bgoli/cbmpy-dev), a genome-scale metabolic model of an organism or community that the file does not name: 10 reactions.
The model file names no subsystems; reactions are grouped by the subsystem or pathway that their identifiers have in BiGG, VMH, KEGG or MetaCyc, so a group may be only a fragment of its pathway.

reaction | equation | compartment | EC | gene rule | PMID
homoserine kinase | ATP + L-Homoserine => ADP + H+ + O-Phospho-L-homoserine | cytosol | 2.7.1.39 | - | -
threonine synthase | H2O + O-Phospho-L-homoserine => Phosphate + L-Threonine | cytosol | 4.2.3.1 | - | -
succinyl-diaminopimelate desuccinylase | H2O + N-Succinyl-LL-2,6-diaminoheptanedioate => LL-2,6-Diaminoheptanedioate + Succinate | cytosol | 3.5.1.18 | - | -
diaminopimelate epimerase | LL-2,6-Diaminoheptanedioate <=> meso-2,6-Diaminoheptanedioate | cytosol | 5.1.1.7 | - | -
diaminopimelate decarboxylase | H+ + meso-2,6-Diaminoheptanedioate => CO2 + L-Lysine | cytosol | 4.1.1.20 | - | -
lysine decarboxylase | H+ + L-Lysine => CO2 + 1,5-Diaminopentane | cytosol | 4.1.1.18 | - | -
succinyldiaminopimelate transaminase | 2-Oxoglutarate + N-Succinyl-LL-2,6-diaminoheptanedioate <=> L-Glutamate + N-Succinyl-2-L-amino-6-oxoheptanedioate | cytosol | 2.6.1.17 | - | -
dihydrodipicolinate synthase | Pyruvate + L-Aspartate 4-semialdehyde => H+ + 2 H2O + 2,3-Dihydrodipicolinate | cytosol | - | - | -
dihydrodipicolinate reductase (NADPH) | H+ + NADPH + 2,3-Dihydrodipicolinate => NADP+ + 2,3,4,5-Tetrahydrodipicolinate | cytosol | 1.3.1.26 | - | -
tetrahydrodipicolinate succinylase | H2O + 2,3,4,5-Tetrahydrodipicolinate + Succinyl-CoA => CoA + N-Succinyl-2-L-amino-6-oxoheptanedioate | cytosol | 2.3.1.117 | - | -

Subsystem: Threonine and Lysine Metabolism